Inorganic polyphosphates metabolism in an organism or community that the file does not name
Subsystem of SRR9220388.asm1 (Gibbons-Lab/2021_microbiome_course_data), a genome-scale metabolic model of an organism or community that the file does not name. It holds 3 reactions and 2 genes.
The model file names no subsystems; reactions are grouped by the subsystem or pathway that their identifiers have in BiGG, VMH, KEGG or MetaCyc, so a group may be only a fragment of its pathway.

reaction | equation | compartment | EC | gene rule | PMID
IDPh_1: Inorganic diphosphatase | H2O + Diphosphate => 2 Phosphate + H+ | cytosol | - | k141_1500_89 | -
PPK50_B: Polyphosphate utilization  GDP dependent | 47 GDP + Polyphosphate 50 => 47 GTP + Inorganic triphosphate | cytosol | - | k141_786_222 | -
PPK50r: Polyphosphate kinase  PolyP synthesis | 47 ATP + Inorganic triphosphate <=> 47 ADP + Polyphosphate 50 | cytosol | - | k141_786_222 | -